TCA cycle III (animals) in an organism or community that the file does not name
Subsystem of filtered-Reactions.tbl (DriesClose/Validation-PaRMMoSaHN), a genome-scale metabolic model of an organism or community that the file does not name. It holds 8 reactions and 3 genes.

1. acetyl-CoA:oxaloacetate C-acetyltransferase (thioester-hydrolysing), EC 2.3.3.3, 2.3.3.16, 2.3.3.1, 4.1.3.7
   H2O + Acetyl-CoA + Oxaloacetate => H+ + CoA + Citrate  (cytosol)
   Genes: BPNJPA_09110

2. citrate hydroxymutase, EC 4.2.1.3, 4.2.1.4
   Citrate <=> Isocitrate  (cytosol)
   Genes: BPNJPA_03405 or BPNJPA_05040

3. isocitrate hydro-lyase (cis-aconitate-forming), EC 4.2.1.3, 4.2.1.4
   Isocitrate <=> H2O + cis-Aconitate  (cytosol)
   Genes: BPNJPA_03405 or BPNJPA_05040

4. citrate hydro-lyase (cis-aconitate-forming), EC 4.2.1.3, 4.2.1.4
   Citrate <=> H2O + cis-Aconitate  (cytosol)
   Genes: BPNJPA_03405 or BPNJPA_05040

5. isocitrate hydro-lyase (cis-aconitate-forming), EC 4.2.1.3, 4.2.1.4
   D-threo-Isocitric acid <=> H2O + cis-Aconitate  (cytosol)
   Genes: BPNJPA_03405 or BPNJPA_05040

6. isocitrate hydro-lyase (cis-aconitate-forming), EC 4.2.1.3, 4.2.1.4
   D-erythro-Isocitric acid <=> H2O + cis-Aconitate  (cytosol)
   Genes: BPNJPA_03405 or BPNJPA_05040

7. citrate hydroxymutase, EC 4.2.1.3, 4.2.1.4
   Citrate <=> D-threo-Isocitric acid  (cytosol)
   Genes: BPNJPA_03405 or BPNJPA_05040

8. citrate hydroxymutase, EC 4.2.1.3, 4.2.1.4
   Citrate <=> D-erythro-Isocitric acid  (cytosol)
   Genes: BPNJPA_03405 or BPNJPA_05040

Genes: BPNJPA_09110, BPNJPA_03405, BPNJPA_05040